Organism: Bos taurus
Category: Metabolic

## Description
A triglyceride (TG, triacylglycerol, TAG, or triacylglyceride) is an ester derived from glycerol and three fatty acids. Triglycerides are the main constituents of body fat in humans and other animals, as well as vegetable fat. They are also present in the blood to enable the bidirectional transference of adipose fat and blood glucose from the liver, and are a major component of human skin oils (Wikipedia). De novo biosynthesis of triglycerides is also known as the phosphatidic acid pathway, and it is mainly associated with the liver and adipose tissue. All membrane-localized enzymes are coloured dark green in the image. First, dihydroxyacetone phosphate (or glycerone phosphate) from glycolysis is used by the cytosolic enzyme glycerol-3-phosphate dehydrogenase [NAD(+)] to synthesize sn-glycerol 3-phosphate. Second, the mitochondrial outer membrane enzyme glycerol-3-phosphate acyltransferase esterifies an acyl-group to the sn-1 position of sn-glycerol 3-phosphate to form 1-acyl-sn-glycerol 3-phosphate (lysophosphatidic acid or LPA). The next three steps are localized to the endoplasmic reticulum membrane. The enzyme 1-acyl-sn-glycerol-3-phosphate acyltransferase converts LPA into phosphatidic acid (1,2-diacyl-sn-glycerol 3-phosphate) by esterifying an acyl-group to the sn-2 position of the glycerol backbone. Next, magnesium-dependent phosphatidate phosphatase catalyzes the conversion of phosphatidic acid into diacylglycerol. Last, the enzyme diacylglycerol O-acyltransferase synthesizes triacylglycerol from diacylglycerol and a fatty acyl-CoA.

## Steps
1. NADH + Dihydroxyacetone phosphate + Hydrogen Ion => NAD + Glycerol 3-phosphate; catalysed by Glycerol-3-phosphate dehydrogenase [NAD(+)], cytoplasmic (GPD1)
2. alpha-Linolenoyl-CoA + Glycerol 3-phosphate => Coenzyme A + LPA(18:3(9Z,12Z,15Z)/0:0); catalysed by Dihydroxyacetone phosphate acyltransferase (GNPAT)
3. Transport: LPA(18:3(9Z,12Z,15Z)/0:0) [Mitochondrial Outer Membrane] => LPA(18:3(9Z,12Z,15Z)/0:0) [Endoplasmic Reticulum Membrane]
4. LPA(18:3(9Z,12Z,15Z)/0:0) + Stearidonoyl-CoA => Coenzyme A + PA(18:3(9Z,12Z,15Z)/18:4(6Z,9Z,12Z,15Z)); catalysed by 1-acyl-sn-glycerol-3-phosphate acyltransferase alpha (AGPAT1)
5. Water + PA(18:3(9Z,12Z,15Z)/18:4(6Z,9Z,12Z,15Z)) => DG(18:3(9Z,12Z,15Z)/18:4(6Z,9Z,12Z,15Z)/0:0) + Phosphate; catalysed by Lipin 1 (LPIN1)
6. Gondoyl-CoA + DG(18:3(9Z,12Z,15Z)/18:4(6Z,9Z,12Z,15Z)/0:0) => TG(18:3(9Z,12Z,15Z)/18:4(6Z,9Z,12Z,15Z)/20:1(11Z)) + Coenzyme A; catalysed by Diacylglycerol O-acyltransferase 1 (DGAT1)

## Linked pathways
Glycolysis via Dihydroxyacetone phosphate

## Proteins
Glycerol-3-phosphate dehydrogenase [NAD(+)], cytoplasmic (GPD1, Q5EA88); Dihydroxyacetone phosphate acyltransferase (GNPAT, A4IF87); Lipin 1 (LPIN1, E1BPE8); Diacylglycerol O-acyltransferase 1 (DGAT1, Q8MK44); 1-acyl-sn-glycerol-3-phosphate acyltransferase alpha (AGPAT1, Q95JH2)

## Metabolites
Coenzyme A; DG(18:3(9Z,12Z,15Z)/18:4(6Z,9Z,12Z,15Z)/0:0); Dihydroxyacetone phosphate; Glycerol 3-phosphate; Gondoyl-CoA; Hydrogen Ion; LPA(18:3(9Z,12Z,15Z)/0:0); NAD; NADH; PA(18:3(9Z,12Z,15Z)/18:4(6Z,9Z,12Z,15Z)); Phosphate; Stearidonoyl-CoA; TG(18:3(9Z,12Z,15Z)/18:4(6Z,9Z,12Z,15Z)/20:1(11Z)); Water; alpha-Linolenoyl-CoA

## References
PMID 8944226

Pathway: De Novo Triacylglycerol Biosynthesis TG(18:3(9Z,12Z,15Z)/18:4(6Z,9Z,12Z,15Z)/20:1(11Z)) (SMP0075842, PW076858)